Cardiolipin Biosynthesis CL(20:2(11Z,14Z)/20:2(11Z,14Z)/16:0/20:3(11Z,14Z,17Z)) (SMP0246631)

Organism: Homo sapiens
Category: Metabolite Pathway / Metabolic

Summary
Cardiolipin (CL) is an important component of the inner mitochondrial membrane where it constitutes about 20% of the total lipid composition. It is essential for the optimal function of numerous enzymes that are involved in mitochondrial energy metabolism (Wikipedia). Cardiolipin biosynthesis occurs mainly in the mitochondria, but there also exists an alternative synthesis route for CDP-diacylglycerol that takes place in the endoplasmic reticulum. This second route may supplement this pathway. All membrane-localized enzymes are coloured dark green in the image. First, dihydroxyacetone phosphate (or glycerone phosphate) from glycolysis is used by the cytosolic enzyme glycerol-3-phosphate dehydrogenase [NAD(+)] to synthesize sn-glycerol 3-phosphate. Second, the mitochondrial outer membrane enzyme glycerol-3-phosphate acyltransferase esterifies an acyl-group to the sn-1 position of sn-glycerol 3-phosphate to form 1-acyl-sn-glycerol 3-phosphate (lysophosphatidic acid or LPA). Third, the enzyme 1-acyl-sn-glycerol-3-phosphate acyltransferase converts LPA into phosphatidic acid (PA or 1,2-diacyl-sn-glycerol 3-phosphate) by esterifying an acyl-group to the sn-2 position of the glycerol backbone. PA is then transferred to the inner mitochondrial membrane to continue cardiolipin synthesis. Fourth, magnesium-dependent phosphatidate cytidylyltransferase catalyzes the conversion of PA into CDP-diacylglycerol. Fifth, CDP-diacylglycerol--glycerol-3-phosphate 3-phosphatidyltransferase synthesizes phosphatidylglycerophosphate (PGP). Sixth, phosphatidylglycerophosphatase and protein-tyrosine phosphatase dephosphorylates PGP to form phosphatidylglycerol (PG). Last, cardiolipin synthase catalyzes the synthesis of cardiolipin by transferring a phosphatidyl group from a second CDP-diacylglycerol to PG. It requires a divalent metal cation cofactor.

Proteins
Glycerol-3-phosphate dehydrogenase [NAD(+)], cytoplasmic (GPD1, P21695); 1-Acyl-sn-glycerol-3-phosphate acyltransferase epsilon (AGPAT5, Q9NUQ2); Phosphatidate cytidylyltransferase 2 (CDS2, O95674); CDP-diacylglycerol--glycerol-3-phosphate 3-phosphatidyltransferase, mitochondrial (PGS1, Q32NB8); Phosphatidylglycerophosphatase and protein-tyrosine phosphatase 1 (PTPMT1, Q8WUK0); Cardiolipin synthase (CRLS1, Q9UJA2); Glycerol-3-phosphate acyltransferase

Genes in the diagram
GPAM

Metabolites
Coenzyme A; Cytidine monophosphate; Cytidine triphosphate; Dihydroxyacetone phosphate; Eicosadienoyl-CoA; Glycerol 3-phosphate; Hydrogen Ion; LysoPA(20:2(11Z,14Z)/0:0); NAD; NADH; PA(20:2(11Z,14Z)/20:2(11Z,14Z)); PG(16:0/16:0); Phosphate; Pyrophosphate; Water

Reactions among these elements
1. Dihydroxyacetone phosphate + NADH => Glycerol 3-phosphate + NAD; catalysed by Glycerol-3-phosphate dehydrogenase [NAD(+)], cytoplasmic (GPD1)
2. Eicosadienoyl-CoA + Glycerol 3-phosphate => Coenzyme A + LysoPA(20:2(11Z,14Z)/0:0); catalysed by Glycerol-3-phosphate acyltransferase (GPAM)
3. LysoPA(20:2(11Z,14Z)/0:0) + Eicosadienoyl-CoA => Coenzyme A + PA(20:2(11Z,14Z)/20:2(11Z,14Z)); catalysed by 1-Acyl-sn-glycerol-3-phosphate acyltransferase epsilon

References
PMID 16678169, PMID 21173190, PMID 22409430, PMID 18238778, PMID 24549054, PMID 7772607, PMID 14702039, PMID 17974005